One subsystem of AGORA2 Bacillus cereus HuB4 4, a genome-scale metabolic model of Bacillus cereus HuB4 4, version 2.01: 3 reactions and 4 genes.

- Acetyl-CoA + cortisol <=> CoA + Hydrocortisone acetate in the cytosol. Acetyl-CoA:cortisol O-acetyltransferase, encoded by WP_000476495.1.
- 25(S)-trihydroxycoprostanoyl-CoA + NAD+ <=> 3a,7a-Dihydroxy-5b-24-oxocholestanoyl-CoA + H+ + NADH in the cytosol. 3alpha,7alpha,24-trihydroxy-5beta-cholestanoyl-CoA oxidoreductase (NAD), encoded by IGM_RS27690 or WP_000486371.1.
- H2O + cholesterol ester <=> R total 2 position + cholesterol + H+ in the cytosol. cholesterol ester acylhydrolase, encoded by IGM_RS14695.

Subsystem: Steroid metabolism